One subsystem of iJV803_M_album_BG8_GEM_R_full_version_updated (bgreen0202/Biol499), a genome-scale metabolic model of an organism or community that the file does not name: 3 reactions and 5 genes.
The model file names no subsystems; reactions are grouped by the subsystem or pathway that their identifiers have in BiGG, VMH, KEGG or MetaCyc, so a group may be only a fragment of its pathway.

reaction | equation | compartment | EC | gene rule | PMID
ATP:glycerol 3-phosphotransferase | ATP-c + Glycerol-c => H-e + ADP-c + Glycerol-3-phosphate-c | cytosol | 2.7.1.30 | Malb_346 | -
Glycerol:NAD+ oxidoreductase | NAD-c + Glycerol-c <=> H-e + NADH-c + D-Glyceraldehyde-c | cytosol | 1.1.1.-, 1.1.1.1, 1.1.1.21 | Malb_1345 or Malb_1567 or Malb_1011 | -
D-Glyceraldehyde:NAD+ oxidoreductase | H2O-e + NAD-c + D-Glyceraldehyde-c => 2 H-e + NADH-c + Glycerate-c | cytosol | 1.2.1.3 | Malb_3718 | -

Subsystem: Glycerolipid metabolism